AGORA2 Bacillus atrophaeus Detrick 2: Alanine and aspartate metabolism
Organism: Bacillus atrophaeus Detrick 2
14 reactions and 24 genes.

- L-alanine + glyoxylate => Glycine + Pyruvate in the cytosol. Alanine glyoxylate aminotransferase (irreversible) (EC 2.6.1.44), encoded by BATRDET2_RS11930 and BATRDET2_RS11930.
- 2-methyl-3-oxopropanoate + L-alanine <=> (S)-3-aminoisobutyric acid + Pyruvate in the cytosol. ala-L[c]:3-oxopropanoate aminotransferase (EC 2.6.1.18), encoded by WP_003327785.1.
- L-alanine + H2O + NAD+ => H+ + NADH + Ammonium + Pyruvate in the cytosol. L-alanine dehydrogenase (EC 1.4.1.1), encoded by 720557.3.72.peg.
- L-alanine <=> D-alanine in the cytosol. Alanine Racemase (EC 5.1.1.1), encoded by 720557.3.145.peg or 720557.3.2096.peg.
- 2 D-alanine + ATP => ADP + D-Alanyl-D-alanine + H+ + phosphate in the cytosol. D-alanine--D-alanine ligase (EC 6.3.2.4), no gene assigned.
- D-alanine + FAD + H2O => FADH2 + Ammonium + Pyruvate in the cytosol. D-Amino acid dehydrogenase (EC 1.4.99.1), encoded by BATRDET2_RS11865 or BATRDET2_RS11045.
- 4-hydroxy-2-oxoglutarate(2-) + D-aspartate <=> erythro-4-hydroxy-L-glutamate(1-) + Oxaloacetate in the cytosol. D-Aspartate:2-oxoglutarate aminotransferase, encoded by WP_003327785.1.
- 2-Oxoglutarate + L-aspartate <=> L-glutamate + Oxaloacetate in the cytosol. Aspartate Transaminase (EC 2.6.1.1), encoded by 720557.3.1781.peg or 720557.3.2026.peg or 720557.3.2150.peg or 720557.3.2169.peg or 720557.3.3460.peg or 720557.3.4071.peg or 720557.3.611.peg or 720557.3.612.peg.
- N-acetyl-L-aspartate(2-) + H2O => Acetate + L-aspartate in the cytosol. N-Acetyl-L-Aspartate Amidohydrolase (EC 3.5.1.15), encoded by BATRDET2_RS00375.
- L-aspartate + ATP + L-citrulline => AMP + N(omega)-(L-Arginino)succinate + H+ + Diphosphate in the cytosol. Argininosuccinate Synthase (EC 6.3.4.5), encoded by 720557.3.2840_23.peg.
- N(omega)-(L-Arginino)succinate <=> L-arginine + Fumarate in the cytosol. Argininosuccinate Lyase (EC 4.3.2.1), encoded by 720557.3.2841_26.peg or 720557.3.3818_25.peg.
- L-aspartate + ATP + L-glutamine + H2O => AMP + L-asparagine + L-glutamate + H+ + Diphosphate in the cytosol. Asparagine Synthase (Glutamine-Hydrolysing) (EC 6.3.5.4), encoded by 720557.3.1242_14.peg or 720557.3.2710_12.peg.
- L-asparagine + H2O => L-aspartate + Ammonium in the cytosol. L-Asparagine Amidohydrolase / Cyanoamino Acid Metabolism / Nitrogen Metabolism Ec:3.5.1.1 Ec:3.5.1.38, encoded by 720557.3.3006_15.peg.
- L-aspartate => Fumarate + Ammonium in the cytosol. L-aspartase (EC 4.3.1.1), encoded by BATRDET2_RS14135 or aspA.

Genes: BATRDET2_RS11930, 720557.3.72.peg, 720557.3.145.peg, 720557.3.2096.peg, 720557.3.2841_26.peg, 720557.3.3818_25.peg, 720557.3.2840_23.peg, 720557.3.1242_14.peg, 720557.3.2710_12.peg, BATRDET2_RS14135, aspA, 720557.3.1781.peg, 720557.3.2026.peg, 720557.3.2150.peg, 720557.3.2169.peg, 720557.3.3460.peg, 720557.3.4071.peg, 720557.3.611.peg, 720557.3.612.peg, BATRDET2_RS11865, BATRDET2_RS11045, WP_003327785.1, BATRDET2_RS00375, 720557.3.3006_15.peg